A KEGG organism pathway
Organism: Aeromonas hydrophila AL06-06 (Prokaryotes > Bacteria > other Gammaproteobacteria > Aeromonas)
The steps and any description are KEGG's general ones. This genome's genes are matched to them by orthology.
Only part of this genome's gene assignments is listed here.

[Genes]
* cysE (RY45_01240): serine acetyltransferase [K00640; EC 2.3.1.30]

This pathway is Exopolysaccharide biosynthesis - Aeromonas hydrophila AL06-06.
KEGG pathway ahh00543
Class: Metabolism > Glycan biosynthesis and metabolism
